Cardiolipin Biosynthesis CL(18:1(9Z)/18:1(11Z)/20:4(5Z,8Z,11Z,14Z)/16:0) (SMP0029001, PW029878)

Organism: Homo sapiens
Category: Metabolic

Description:
Cardiolipin (CL) is an important component of the inner mitochondrial membrane where it constitutes about 20% of the total lipid composition. It is essential for the optimal function of numerous enzymes that are involved in mitochondrial energy metabolism. (Wikipedia) Cardiolipin biosynthesis occurs mainly in the mitochondria, but there also exists an alternative synthesis route for CDP-diacylglycerol that takes place in the endoplasmic reticulum. This second route may supplement this pathway. All membrane-localized enzymes are coloured dark green in the image. First, dihydroxyacetone phosphate (or glycerone phosphate) from glycolysis is used by the cytosolic enzyme glycerol-3-phosphate dehydrogenase [NAD(+)] to synthesize sn-glycerol 3-phosphate. Second, the mitochondrial outer membrane enzyme glycerol-3-phosphate acyltransferase esterifies an acyl-group to the sn-1 position of sn-glycerol 3-phosphate to form 1-acyl-sn-glycerol 3-phosphate (lysophosphatidic acid or LPA). Third, the enzyme 1-acyl-sn-glycerol-3-phosphate acyltransferase converts LPA into phosphatidic acid (PA or 1,2-diacyl-sn-glycerol 3-phosphate) by esterifying an acyl-group to the sn-2 position of the glycerol backbone. PA is then transferred to the inner mitochondrial membrane to continue cardiolipin synthesis. Fourth, magnesium-dependent phosphatidate cytidylyltransferase catalyzes the conversion of PA into CDP-diacylglycerol. Fifth, CDP-diacylglycerol--glycerol-3-phosphate 3-phosphatidyltransferase synthesizes phosphatidylglycerophosphate (PGP). Sixth, phosphatidylglycerophosphatase and protein-tyrosine phosphatase dephosphorylates PGP to form phosphatidylglycerol (PG). Last, cardiolipin synthase catalyzes the synthesis of cardiolipin by transferring a phosphatidyl group from a second CDP-diacylglycerol to PG. It requires a divalent metal cation cofactor.

Proteins:
Phosphatidate cytidylyltransferase 2 (CDS2, O95674); Cardiolipin synthase (CRLS1, Q9UJA2); CDP-diacylglycerol--glycerol-3-phosphate 3-phosphatidyltransferase, mitochondrial (PGS1, Q32NB8); Glycerol-3-phosphate acyltransferase 1, mitochondrial (GPAM, Q9HCL2); Glycerol-3-phosphate dehydrogenase [NAD(+)], cytoplasmic (GPD1, P21695); Phosphatidylglycerophosphatase and protein-tyrosine phosphatase 1 (PTPMT1, Q8WUK0); 1-acyl-sn-glycerol-3-phosphate acyltransferase epsilon (AGPAT5, Q9NUQ2)

Metabolites:
CDP-DG(18:1(9Z)/18:1(11Z)); CDP-DG(20:4(5Z,8Z,11Z,14Z)/16:0); CL(18:1(9Z)/18:1(11Z)/20:4(5Z,8Z,11Z,14Z)/16:0); Coenzyme A; Cytidine monophosphate; Cytidine triphosphate; Dihydroxyacetone phosphate; Glycerol 3-phosphate; Hydrogen Ion; LPA(18:1(9Z)/0:0); NAD; NADH; Oleoyl-CoA; PA(18:1(9Z)/18:1(11Z)); PG(18:1(9Z)/18:1(11Z)); PGP(18:1(9Z)/18:1(11Z)); Phosphate; Pyrophosphate; Water; cis-Vaccenoyl-CoA

Reactions:
1. NADH + Dihydroxyacetone phosphate + Hydrogen Ion => NAD + Glycerol 3-phosphate; catalyst: Glycerol-3-phosphate dehydrogenase [NAD(+)], cytoplasmic (GPD1)
2. Oleoyl-CoA + Glycerol 3-phosphate => Coenzyme A + LPA(18:1(9Z)/0:0); catalyst: Glycerol-3-phosphate acyltransferase 1, mitochondrial (GPAM)
3. LPA(18:1(9Z)/0:0) + cis-Vaccenoyl-CoA => Coenzyme A + PA(18:1(9Z)/18:1(11Z)); catalyst: 1-acyl-sn-glycerol-3-phosphate acyltransferase epsilon (AGPAT5)
4. Cytidine triphosphate + PA(18:1(9Z)/18:1(11Z)) => CDP-DG(18:1(9Z)/18:1(11Z)) + Pyrophosphate; catalyst: Phosphatidate cytidylyltransferase 2 (CDS2); EC 2.7.7.41
5. CDP-DG(18:1(9Z)/18:1(11Z)) + Glycerol 3-phosphate => Cytidine monophosphate + PGP(18:1(9Z)/18:1(11Z)); catalyst: CDP-diacylglycerol--glycerol-3-phosphate 3-phosphatidyltransferase, mitochondrial (PGS1); EC 2.7.8.5
6. Water + PGP(18:1(9Z)/18:1(11Z)) => PG(18:1(9Z)/18:1(11Z)) + Phosphate; catalyst: Phosphatidylglycerophosphatase and protein-tyrosine phosphatase 1 (PTPMT1)
7. PG(18:1(9Z)/18:1(11Z)) + CDP-DG(20:4(5Z,8Z,11Z,14Z)/16:0) => Cytidine monophosphate + CL(18:1(9Z)/18:1(11Z)/20:4(5Z,8Z,11Z,14Z)/16:0); catalyst: Cardiolipin synthase (CRLS1)

Linked pathways:
Glycolysis via Dihydroxyacetone phosphate

References:
PMID 16678169, PMID 21173190, PMID 22409430, PMID 18238778, PMID 16460752, PMID 24549054, PMID 7772607, PMID 14702039, PMID 17974005